# Oxidative phosphorylation - Francisella sp. LA112445
KEGG pathway frl00190
Organism: Francisella sp. LA112445 (Prokaryotes > Bacteria > other Gammaproteobacteria > Francisella)
The steps and any description are KEGG's general ones. This genome's genes are matched to them by orthology.
Class: Metabolism > Energy metabolism

## Reactions
* Succinate + Quinone => Fumarate + Hydroquinone. Quinone + Succinate <=> Hydroquinone + Fumarate (R02164, EC 1.3.5.1). Catalysed by succinate dehydrogenase flavoprotein subunit: sdhA (FIP56_09325); succinate dehydrogenase iron-sulfur subunit: FIP56_09320; succinate dehydrogenase cytochrome b subunit: sdhC (FIP56_09335); succinate dehydrogenase membrane anchor subunit: sdhD (FIP56_09330).
* Ubiquinone + NADH + H+ => Ubiquinol + NAD+. Ubiquinone + NADH + H+ + 4 H+ <=> Ubiquinol + NAD+ + 4 H+ (R11945, EC 7.1.1.2). Catalysed by NADH-quinone oxidoreductase subunit A: FIP56_09545; NADH-quinone oxidoreductase subunit B: FIP56_09540; NADH-quinone oxidoreductase subunit C: FIP56_09535; NADH-quinone oxidoreductase subunit D: FIP56_09530; NADH-quinone oxidoreductase subunit E: nuoE (FIP56_09525); NADH-quinone oxidoreductase subunit F: nuoF (FIP56_09520); NADH-quinone oxidoreductase subunit G: FIP56_09515; NADH-quinone oxidoreductase subunit H: nuoH (FIP56_09510); NADH-quinone oxidoreductase subunit I: nuoI (FIP56_09505); NADH-quinone oxidoreductase subunit J: FIP56_09500; NADH-quinone oxidoreductase subunit K: nuoK (FIP56_09495); NADH-quinone oxidoreductase subunit L: nuoL (FIP56_09490); NADH-quinone oxidoreductase subunit M: FIP56_09485; NADH-quinone oxidoreductase subunit N: FIP56_09480.

## Other genes on the map
* FIP56_04280: hypothetical protein [K03885; EC 1.6.5.9]
* cyoE (FIP56_00960): protoheme IX farnesyltransferase [K02257; EC 2.5.1.141]
* cyoD (FIP56_00955): cytochrome o ubiquinol oxidase subunit IV [K02300]
* cyoC (FIP56_00950): cytochrome o ubiquinol oxidase subunit III [K02299]
* cyoB (FIP56_00945): cytochrome o ubiquinol oxidase subunit I [K02298; EC 7.1.1.3]
* cyoA (FIP56_00940): ubiquinol oxidase subunit II [K02297; EC 7.1.1.3]
* FIP56_00930: cytochrome BD oxidase subunit I [K00425; EC 7.1.1.7]
* FIP56_09225: cytochrome ubiquinol oxidase subunit I [K00425; EC 7.1.1.7]
* cydB (FIP56_00925): cytochrome d ubiquinol oxidase subunit II [K00426; EC 7.1.1.7]
* FIP56_09230: cytochrome d ubiquinol oxidase subunit II [K00426; EC 7.1.1.7]
* FIP56_09385: F0F1 ATP synthase subunit alpha [K02111; EC 7.1.2.2, 7.2.2.1]
* atpD (FIP56_09375): F0F1 ATP synthase subunit beta [K02112; EC 7.1.2.2, 7.2.2.1]
* FIP56_09380: F0F1 ATP synthase subunit gamma [K02115]
* FIP56_09390: F0F1 ATP synthase subunit delta [K02113]
* FIP56_09370: F0F1 ATP synthase subunit epsilon [K02114]
* atpB (FIP56_09405): F0F1 ATP synthase subunit A [K02108]
* FIP56_09395: F0F1 ATP synthase subunit B [K02109]
* FIP56_09400: F0F1 ATP synthase subunit B [K02110]
* FIP56_05920: inorganic diphosphatase [K01507; EC 3.6.1.1]
* ppk2 (FIP56_02475): polyphosphate kinase 2 [K22468; EC 2.7.4.34]

## Modules complete in this genome
* NADH:quinone oxidoreductase, prokaryotes (M00144)
* Succinate dehydrogenase, prokaryotes (M00149)
* Cytochrome o ubiquinol oxidase (M00417)
* F-type ATPase, prokaryotes and chloroplasts (M00157)
